A KEGG organism pathway
Organism: Allobosea vestrisii (Prokaryotes > Bacteria > Alphaproteobacteria > Allobosea) (part 2 of 3)
Projected from a reference pathway through KEGG orthologs, so not all of it need apply to this organism.

Further reactions:
  Oxalosuccinate <=> 2-Oxoglutarate. Oxalosuccinate <=> 2-Oxoglutarate + CO2 (R00268, EC 1.1.1.42). Catalysed by isocitrate dehydrogenase: QO058_04905.
  2-Oxoglutarate <=> L-Glutamate. L-Glutamate + NADP+ + H2O <=> 2-Oxoglutarate + Ammonia + NADPH + H+ (R00248, EC 1.4.1.13). Catalysed by glutamate synthase (NADPH) large chain: gltB (QO058_13135); glutamate synthase (NADPH) small chain: QO058_13140.
  5-Oxopentanoate <=> Glutarate. 5-Oxopentanoate + NAD+ + H2O <=> Glutarate + NADH + H+ (R02401, EC 1.2.1.20). Catalysed by succinate-semialdehyde dehydrogenase / glutarate-semialdehyde dehydrogenase: QO058_11760, QO058_12480, QO058_26065.
  Glutarate <=> Glutaryl-CoA. Glutarate + Succinyl-CoA <=> Glutaryl-CoA + Succinate (R13035, EC 2.8.3.-). Catalysed by glutaryl-CoA transferase: QO058_09650, QO058_21930.
  Glutaryl-CoA <=> Crotonoyl-CoA. Glutaryl-CoA + Electron-transferring flavoprotein <=> Crotonoyl-CoA + Reduced electron-transferring flavoprotein + CO2 (R02488, EC 1.3.8.6). Catalysed by glutaryl-CoA dehydrogenase: QO058_21935.
  L-Lysine <=> D-Lysine (R00460, EC 5.1.1.10). Catalysed by amino-acid racemase: QO058_05500, QO058_27335.
  D-Lysine <=> 6-Amino-2-oxohexanoate (R13034). Catalysed by D-lysine oxidase: QO058_01355, QO058_04280.
  Delta1-Piperideine-2-carboxylate <=> L-Pipecolate. L-Pipecolate + NADP+ <=> Delta1-Piperideine-2-carboxylate + NADPH + H+ (R02203, EC 1.5.1.21). Catalysed by delta1-piperideine-2-carboxylate reductase: QO058_12540.
  L-2-Aminoadipate 6-semialdehyde <=> L-2-Aminoadipate (R13037). Catalysed by L-aminoadipate-semialdehyde dehydrogenase: QO058_21940.
  trans-Cinnamate <=> cis-3-(3-Carboxyethenyl)-3,5-cyclohexadiene-1,2-diol. trans-Cinnamate + Oxygen + NADH + H+ <=> cis-3-(3-Carboxyethenyl)-3,5-cyclohexadiene-1,2-diol + NAD+ (R06783, EC 1.14.12.19). Catalysed by 3-phenylpropionate/trans-cinnamate dioxygenase ferredoxin reductase component: QO058_18875.
  trans-3-Hydroxycinnamate <=> trans-2,3-Dihydroxycinnamate. trans-3-Hydroxycinnamate + Oxygen + NADH + H+ <=> trans-2,3-Dihydroxycinnamate + H2O + NAD+ (R06787, EC 1.14.13.127). Catalysed by 3-(3-hydroxy-phenyl)propionate hydroxylase: QO058_26235.
  p-Tolualdehyde <=> Toluate. p-Tolualdehyde + NADP+ + H2O <=> Toluate + NADPH + H+ (R05289, EC 1.2.1.28). Catalysed by benzaldehyde dehydrogenase (NAD): QO058_10760.
  2-Methylbenzaldehyde <=> o-Toluate. 2-Methylbenzaldehyde + NADP+ + H2O <=> o-Toluate + NADPH + H+ (R05663, EC 1.2.1.28). Catalysed by benzaldehyde dehydrogenase (NAD): QO058_10760.
  3-Methylbenzaldehyde <=> m-Methylbenzoate. 3-Methylbenzaldehyde + NADP+ + H2O <=> m-Methylbenzoate + NADPH + H+ (R05664, EC 1.2.1.28). Catalysed by benzaldehyde dehydrogenase (NAD): QO058_10760.
  Acetate <=> Acetyl-CoA. ATP + Acetate + CoA <=> AMP + Diphosphate + Acetyl-CoA (R00235, EC 6.2.1.1). Catalysed by acetyl-CoA synthetase: QO058_08075, acs (QO058_08575).
  Formate + Tetrahydrofolate <=> 10-Formyltetrahydrofolate. Tetrahydrofolate + Formate + ATP <=> ADP + Orthophosphate + 10-Formyltetrahydrofolate (R00943, EC 6.3.4.3). Catalysed by formate--tetrahydrofolate ligase: QO058_07205.
  10-Formyltetrahydrofolate <=> 5,10-Methenyltetrahydrofolate. 5,10-Methenyltetrahydrofolate + H2O <=> 10-Formyltetrahydrofolate + H+ (R01655, EC 3.5.4.9). Catalysed by methylenetetrahydrofolate dehydrogenase (NADP+) / methenyltetrahydrofolate cyclohydrolase: QO058_00085, folD (QO058_09025), folD (QO058_29355).
  5,10-Methenyltetrahydrofolate <=> 5,10-Methylenetetrahydrofolate. 5,10-Methylenetetrahydrofolate + NADP+ <=> 5,10-Methenyltetrahydrofolate + NADPH (R01220, EC 1.5.1.5). Catalysed by methylenetetrahydrofolate dehydrogenase (NADP+) / methenyltetrahydrofolate cyclohydrolase: QO058_00085, folD.
  5,10-Methylenetetrahydrofolate <=> 5-Methyltetrahydrofolate. 5-Methyltetrahydrofolate + NAD+ <=> 5,10-Methylenetetrahydrofolate + NADH + H+ (R07168, EC 1.5.1.54). Catalysed by methylenetetrahydrofolate reductase (NADH): metF (QO058_06050), QO058_29395.
  Nicotinate <=> 6-Hydroxynicotinate. Nicotinate + H2O + 2 Ferricytochrome <=> 6-Hydroxynicotinate + 2 Ferrocytochrome + 2 H+ (R09473, EC 1.17.2.1). Catalysed by nicotinate dehydrogenase subunit A: QO058_17430; nicotinate dehydrogenase subunit B: QO058_17425.
  (2R)-3-Sulfolactate <=> 3-Sulfopyruvate. (2R)-3-Sulfolactate + NAD+ <=> 3-Sulfopyruvate + NADH + H+ (R07136, EC 1.1.1.37). Catalysed by malate dehydrogenase: mdh.
  D-Galactonate <=> 2-Dehydro-3-deoxy-D-galactonate. D-Galactonate <=> 2-Dehydro-3-deoxy-D-galactonate + H2O (R03033, EC 4.2.1.6). Catalysed by galactonate dehydratase: QO058_19880.
  L-Aspartate <=> 4-Phospho-L-aspartate. ATP + L-Aspartate <=> ADP + 4-Phospho-L-aspartate (R00480, EC 2.7.2.4). Catalysed by aspartate kinase: QO058_26700.
  4-Phospho-L-aspartate <=> L-Aspartate 4-semialdehyde. L-Aspartate 4-semialdehyde + Orthophosphate + NADP+ <=> 4-Phospho-L-aspartate + NADPH + H+ (R02291, EC 1.2.1.11). Catalysed by aspartate-semialdehyde dehydrogenase: QO058_09165.
  2-Hydroxy-5-carboxymethylmuconate semialdehyde <=> 5-Carboxymethyl-2-hydroxymuconate. 2-Hydroxy-5-carboxymethylmuconate semialdehyde + NAD+ + H2O <=> 5-Carboxymethyl-2-hydroxymuconate + NADH + H+ (R04418, EC 1.2.1.60). Catalysed by 5-carboxymethyl-2-hydroxymuconic-semialdehyde dehydrogenase: hpaE (QO058_07770).
  5-Carboxymethyl-2-hydroxymuconate <=> 5-Carboxy-2-oxohept-3-enedioate (R04379, EC 5.3.3.10). Catalysed by 5-carboxymethyl-2-hydroxymuconate isomerase: QO058_07775.
  3-Oxopropanoate <=> Acetyl-CoA. 3-Oxopropanoate + CoA + NAD+ <=> Acetyl-CoA + CO2 + NADH + H+ (R00705, EC 1.2.1.18, 1.2.1.27). Catalysed by malonate-semialdehyde dehydrogenase (acetylating) / methylmalonate-semialdehyde dehydrogenase: QO058_21850.
  3-Oxopropanoate <=> Acetyl-CoA. 3-Oxopropanoate + CoA + NADP+ <=> Acetyl-CoA + CO2 + NADPH + H+ (R00706, EC 1.2.1.18). Catalysed by malonate-semialdehyde dehydrogenase (acetylating) / methylmalonate-semialdehyde dehydrogenase: QO058_21850.
  Oxaloacetate <=> Phosphoenolpyruvate. ATP + Oxaloacetate <=> ADP + Phosphoenolpyruvate + CO2 (R00341, EC 4.1.1.49). Catalysed by phosphoenolpyruvate carboxykinase (ATP): QO058_16420.
  (S)-Malate <=> Pyruvate + CO2. (S)-Malate + NADP+ <=> Pyruvate + CO2 + NADPH + H+ (R00216, EC 1.1.1.40). Catalysed by malate dehydrogenase (oxaloacetate-decarboxylating)(NADP+): QO058_16765, QO058_25100.
  Sulfate <=> Adenylyl sulfate. ATP + Sulfate <=> Diphosphate + Adenylyl sulfate (R00529, EC 2.7.7.4). Catalysed by sulfate adenylyltransferase subunit 1: cysN (QO058_00590); sulfate adenylyltransferase subunit 2: cysD (QO058_00585).
  3'-Phosphoadenylyl sulfate <=> Sulfite. Thioredoxin + 3'-Phosphoadenylyl sulfate <=> Thioredoxin disulfide + Sulfite + Adenosine 3',5'-bisphosphate (R02021, EC 1.8.4.8). Catalysed by phosphoadenosine phosphosulfate reductase: QO058_00580.
  Sulfite <=> Hydrogen sulfide. Hydrogen sulfide + 3 NADP+ + 3 H2O <=> Sulfite + 3 NADPH + 3 H+ (R00858, EC 1.8.1.2). Catalysed by sulfite reductase (NADPH) flavoprotein alpha-component: QO058_28135.
  Benzaldehyde <=> Benzoate. Benzaldehyde + NAD+ + H2O <=> Benzoate + NADH + H+ (R01419, EC 1.2.1.28). Catalysed by benzaldehyde dehydrogenase (NAD): QO058_10760.
  Thiosulfate <=> Sulfate. Thiosulfate + 5 H2O + 8 Ferricytochrome c <=> 2 Sulfate + 8 Ferrocytochrome c + 10 H+ (R10151). Catalysed by L-cysteine S-thiosulfotransferase: soxA (QO058_10870); L-cysteine S-thiosulfotransferase: soxX (QO058_10865), soxX (QO058_12810); S-sulfosulfanyl-L-cysteine sulfohydrolase: soxB (QO058_10885); sulfane dehydrogenase subunit SoxC: soxC (QO058_10890); sulfur-oxidizing protein SoxY: soxY (QO058_10875), QO058_12815; sulfur-oxidizing protein SoxZ: soxZ (QO058_10880), soxZ (QO058_12820); S-disulfanyl-L-cysteine oxidoreductase SoxD: QO058_10895.
  Hydrogen sulfide <=> Sulfur. Hydrogen sulfide + 2 Ferricytochrome c <=> Sulfur + 2 Ferrocytochrome c + 2 H+ (R09499, EC 1.8.2.3). Catalysed by sulfide dehydrogenase [flavocytochrome c] flavoprotein chain: QO058_10910.
  (Z)-But-2-ene-1,2,3-tricarboxylate <=> (2S,3R)-3-Hydroxybutane-1,2,3-tricarboxylate. (2S,3R)-3-Hydroxybutane-1,2,3-tricarboxylate <=> (Z)-But-2-ene-1,2,3-tricarboxylate + H2O (R04425, EC 4.2.1.99). Catalysed by aconitate hydratase A / 2-methylisocitrate dehydratase: acnA.
  Acetaldehyde <=> Acetate. Acetaldehyde + NAD+ + H2O <=> Acetate + NADH + H+ (R00710, EC 1.2.1.3). Catalysed by aldehyde dehydrogenase (NAD+): QO058_11695, QO058_24170, QO058_26035.
  Acetate <=> Acetyl-CoA. ATP + Acetate + CoA <=> ADP + Acetyl-CoA + Orthophosphate (R00229, EC 6.2.1.13). Catalysed by acetate---CoA ligase (ADP-forming): QO058_29150.
  Glycolate <=> Glyoxylate. Glycolate + NADP+ <=> Glyoxylate + NADPH + H+ (R00465, EC 1.1.1.79). Catalysed by glyoxylate/hydroxypyruvate reductase: QO058_11765, QO058_16685.
  Glycolate <=> Glyoxylate. Glycolate + Oxygen <=> Glyoxylate + Hydrogen peroxide (R00475, EC 1.1.3.15). Catalysed by glycolate dehydrogenase FAD-linked subunit: QO058_24555; glycolate dehydrogenase FAD-binding subunit: QO058_24565.
  Glycolate <=> Glyoxylate. Glycolate + Acceptor <=> Glyoxylate + Reduced acceptor (R00476, EC 1.1.99.14). Catalysed by glycolate dehydrogenase FAD-linked subunit: QO058_24555; glycolate dehydrogenase FAD-binding subunit: QO058_24565.
  Glycolate <=> Glyoxylate. Glycolate + NAD+ <=> Glyoxylate + NADH + H+ (R00717, EC 1.1.1.26). Catalysed by glyoxylate reductase: QO058_19540.
  Fumarate + Acetoacetate <=> 4-Fumarylacetoacetate. Acetoacetate + Fumarate <=> 4-Fumarylacetoacetate + H2O (R01364, EC 3.7.1.2). Catalysed by fumarylacetoacetate (FAA) hydrolase: QO058_26215.
  (S)-Malate <=> Glyoxylate. (S)-Malate + CoA <=> Acetyl-CoA + H2O + Glyoxylate (R00472, EC 2.3.3.9). Catalysed by malate synthase: aceB (QO058_12100).
  Pyruvate <=> Phosphoenolpyruvate. ATP + Pyruvate <=> ADP + Phosphoenolpyruvate (R00200, EC 2.7.1.40). Catalysed by pyruvate kinase: pyk (QO058_08835).
  Phosphonoacetaldehyde <=> Phosphonoacetate. Phosphonoacetaldehyde + NAD+ + H2O <=> Phosphonoacetate + NADH + H+ (R04251, EC 1.2.1.-). Catalysed by phosphonoacetaldehyde dehydrogenase: phnY (QO058_00045), phnY (QO058_10640).
  Phosphonoacetate <=> Acetate. Phosphonoacetate + H2O <=> Acetate + Orthophosphate (R00318, EC 3.11.1.2). Catalysed by phosphonoacetate hydrolase: phnA (QO058_00040), phnA (QO058_10635).
  Pyruvate <=> Acetyl-CoA. Pyruvate + CoA + NAD+ <=> Acetyl-CoA + CO2 + NADH + H+ (R00209, EC 1.2.1.104). Catalysed by pyruvate dehydrogenase E1 component subunit alpha: pdhA (QO058_00915); pyruvate dehydrogenase E1 component subunit beta: QO058_00920; pyruvate dehydrogenase E1 component: QO058_09980; dihydrolipoyl dehydrogenase: lpdA (QO058_00940), lpdA (QO058_09040), lpdA (QO058_13795); pyruvate dehydrogenase E2 component (dihydrolipoyllysine-residue acetyltransferase): QO058_00925, QO058_19040.
  Pyruvate + Succinate semialdehyde <=> 2,4-Dihydroxyhept-2-enedioate. Succinate semialdehyde + Pyruvate <=> 2,4-Dihydroxyhept-2-enedioate (R01647, EC 4.1.2.52). Catalysed by 4-hydroxy-2-oxoheptanedioate aldolase: QO058_15600, QO058_29350.
  Succinate semialdehyde <=> Succinate. Succinate semialdehyde + NAD+ + H2O <=> Succinate + NADH + H+ (R00713, EC 1.2.1.16). Catalysed by succinate-semialdehyde dehydrogenase / glutarate-semialdehyde dehydrogenase: QO058_11760, QO058_12480, QO058_26065.
  Succinate semialdehyde <=> Succinate. Succinate semialdehyde + NADP+ + H2O <=> Succinate + NADPH + H+ (R00714, EC 1.2.1.16, 1.2.1.79). Catalysed by succinate-semialdehyde dehydrogenase / glutarate-semialdehyde dehydrogenase: QO058_11760, QO058_12480, QO058_26065.
  (S)-3-Hydroxybutanoyl-CoA <=> Acetoacetyl-CoA. (S)-3-Hydroxybutanoyl-CoA + NADP+ <=> Acetoacetyl-CoA + NADPH + H+ (R01976, EC 1.1.1.157). Catalysed by 3-hydroxybutyryl-CoA dehydrogenase: QO058_14765.
  4-Methylcatechol <=> 3-Methyl-cis,cis-hexadienedioate. 4-Methylcatechol + Oxygen <=> 3-Methyl-cis,cis-hexadienedioate (R05299, EC 1.13.11.1). Catalysed by catechol 1,2-dioxygenase: QO058_29295, QO058_29340.
  L-Glutamate <=> L-Glutamine. 2 L-Glutamate + NADP+ <=> L-Glutamine + 2-Oxoglutarate + NADPH + H+ (R00114, EC 1.4.1.13). Catalysed by glutamate synthase (NADPH) large chain: gltB; glutamate synthase (NADPH) small chain: QO058_13140.
  L-Glutamate <=> 2-Oxoglutarate. L-Glutamate + NAD+ + H2O <=> 2-Oxoglutarate + Ammonia + NADH + H+ (R00243, EC 1.4.1.2). Catalysed by glutamate dehydrogenase: QO058_15845.
  2-Oxoglutarate <=> Succinyl-CoA. 2-Oxoglutarate + CoA + NAD+ <=> Succinyl-CoA + CO2 + NADH + H+ (R08549, EC 1.2.1.105). Catalysed by 2-oxoglutarate dehydrogenase E1 component: QO058_09060; dihydrolipoyl dehydrogenase: lpdA; 2-oxoglutarate dehydrogenase E2 component (dihydrolipoamide succinyltransferase): odhB (QO058_09055).
  4-Aminobutanoate <=> Succinate semialdehyde. 4-Aminobutanoate + Pyruvate <=> Succinate semialdehyde + L-Alanine (R10178, EC 2.6.1.96). Catalysed by 4-aminobutyrate---pyruvate transaminase: QO058_11945.
  L-Glutamate <=> L-Glutamyl-tRNA(Glu). tRNA(Glu) + L-Glutamate + ATP <=> L-Glutamyl-tRNA(Glu) + Diphosphate + AMP (R05578, EC 6.1.1.17). Catalysed by glutamyl-tRNA synthetase: gltX (QO058_26165).
  (S)-4-Amino-5-oxopentanoate <=> 5-Aminolevulinate. 5-Aminolevulinate <=> (S)-4-Amino-5-oxopentanoate (R02272, EC 5.4.3.8). Catalysed by glutamate-1-semialdehyde 2,1-aminomutase: QO058_00165, QO058_19010.
  5-Aminolevulinate <=> Porphobilinogen. 2 5-Aminolevulinate <=> Porphobilinogen + 2 H2O (R00036, EC 4.2.1.24). Catalysed by porphobilinogen synthase: hemB (QO058_27010).
  Porphobilinogen <=> Hydroxymethylbilane. 4 Porphobilinogen + H2O <=> Hydroxymethylbilane + 4 Ammonia (R00084, EC 2.5.1.61). Catalysed by hydroxymethylbilane synthase: hemC (QO058_08605).
  Uroporphyrinogen III <=> Precorrin 2. 2 S-Adenosyl-L-methionine + Uroporphyrinogen III <=> 2 S-Adenosyl-L-homocysteine + Precorrin 2 (R03194, EC 2.1.1.107). Catalysed by uroporphyrin-III C-methyltransferase / precorrin-2 dehydrogenase / sirohydrochlorin ferrochelatase: cysG (QO058_01150).
  Precorrin 2 <=> Sirohydrochlorin. Precorrin 2 + NAD+ <=> Sirohydrochlorin + NADH + H+ (R03947, EC 1.3.1.76). Catalysed by uroporphyrin-III C-methyltransferase / precorrin-2 dehydrogenase / sirohydrochlorin ferrochelatase: cysG.
  3-Phospho-D-glycerate <=> 3-Phosphonooxypyruvate. 3-Phospho-D-glycerate + NAD+ <=> 3-Phosphonooxypyruvate + NADH + H+ (R01513, EC 1.1.1.95). Catalysed by D-3-phosphoglycerate dehydrogenase / 2-oxoglutarate reductase: QO058_00080, serA (QO058_08125), serA (QO058_15125).
  D-Ribose 5-phosphate <=> 5-Phospho-alpha-D-ribose 1-diphosphate. ATP + D-Ribose 5-phosphate <=> AMP + 5-Phospho-alpha-D-ribose 1-diphosphate (R01049, EC 2.7.6.1). Catalysed by ribose-phosphate pyrophosphokinase: QO058_06810.
  D-Lysine <=> 6-Amino-2-oxohexanoate. D-Lysine + 2-Oxo acid <=> 6-Amino-2-oxohexanoate + D-Amino acid (R02851, EC 2.6.1.21). Catalysed by D-alanine transaminase: QO058_25065.
  L-Serine <=> O-Acetyl-L-serine. L-Serine + Acetyl-CoA <=> O-Acetyl-L-serine + CoA (R00586, EC 2.3.1.30). Catalysed by serine O-acetyltransferase: cysE (QO058_03775).
  Hydrogen sulfide + O-Acetyl-L-serine <=> Acetate + L-Cysteine. O-Acetyl-L-serine + Hydrogen sulfide <=> L-Cysteine + Acetate (R00897, EC 2.5.1.47). Catalysed by cysteine synthase: QO058_05730, cysK (QO058_18310), QO058_24390, QO058_30595.
  L-Serine <=> 5,10-Methylenetetrahydromethanopterin. L-Serine + 5,6,7,8-Tetrahydromethanopterin <=> 5,10-Methylenetetrahydromethanopterin + Glycine + H2O (R09099, EC 2.1.2.1). Catalysed by glycine hydroxymethyltransferase: glyA, QO058_27375.
  2-Phospho-D-glycerate <=> 3-Phospho-D-glycerate (R01518, EC 5.4.2.12). Catalysed by 2,3-bisphosphoglycerate-independent phosphoglycerate mutase: gpmI (QO058_07180).
  alpha-D-Glucose 6-phosphate <=> beta-D-Fructose 6-phosphate (R02740, EC 5.3.1.9). Catalysed by glucose-6-phosphate isomerase: pgi.
  Homogentisate <=> 4-Maleylacetoacetate. Homogentisate + Oxygen <=> 4-Maleylacetoacetate (R02519, EC 1.13.11.5). Catalysed by homogentisate 1,2-dioxygenase: hmgA (QO058_26205).
  Benzene-1,2,4-triol <=> 2-Maleylacetate. Benzene-1,2,4-triol + Oxygen <=> 2-Maleylacetate (R03891, EC 1.13.11.37). Catalysed by hydroxyquinol 1,2-dioxygenase: QO058_29465.
  Benzene-1,2,4-triol <=> 3-Hydroxy-cis,cis-muconate. Benzene-1,2,4-triol + Oxygen <=> 3-Hydroxy-cis,cis-muconate (R04061, EC 1.13.11.37). Catalysed by hydroxyquinol 1,2-dioxygenase: QO058_29465.
  2,5-Dihydroxybenzoate <=> Maleylpyruvate. 2,5-Dihydroxybenzoate + Oxygen <=> Maleylpyruvate (R02656, EC 1.13.11.4). Catalysed by gentisate 1,2-dioxygenase: QO058_12425.
  3-Fumarylpyruvate <=> Fumarate + Pyruvate. 3-Fumarylpyruvate + H2O <=> Fumarate + Pyruvate (R01085, EC 3.7.1.20, 3.7.1.5). Catalysed by acylpyruvate hydrolase: QO058_19415; fumarylpyruvate hydrolase: QO058_05780, QO058_19620.
  4-Hydroxybenzoate <=> Phenol. 4-Hydroxybenzoate <=> Phenol + CO2 (R01238, EC 4.1.1.61). Catalysed by flavin prenyltransferase: QO058_30910.
  Phenol <=> Catechol. Phenol + Oxygen + NADPH + H+ <=> Catechol + NADP+ + H2O (R00815, EC 1.14.13.7). Catalysed by phenol 2-monooxygenase (NADPH): QO058_07825.
  3,4-Dihydroxybenzoate <=> 3-Carboxy-cis,cis-muconate. 3,4-Dihydroxybenzoate + Oxygen <=> 3-Carboxy-cis,cis-muconate (R01631, EC 1.13.11.3). Catalysed by protocatechuate 3,4-dioxygenase, alpha subunit: pcaG (QO058_19200); protocatechuate 3,4-dioxygenase, beta subunit: pcaH (QO058_19205).
  Formate <=> CO2. Formate + NAD+ <=> H+ + CO2 + NADH (R00519, EC 1.17.1.9). Catalysed by formate dehydrogenase major subunit: fdhF (QO058_10350), QO058_22550; formate dehydrogenase iron-sulfur subunit: QO058_13560, fdh3B (QO058_22555); formate dehydrogenase subunit delta: QO058_13575; formate dehydrogenase subunit gamma: QO058_13555, QO058_22560; formate dehydrogenase beta subunit: QO058_10355.
  4-Hydroxybenzoate <=> 3,4-Dihydroxybenzoate. 4-Hydroxybenzoate + Oxygen + NADPH + H+ <=> 3,4-Dihydroxybenzoate + NADP+ + H2O (R01298, EC 1.14.13.2). Catalysed by p-hydroxybenzoate 3-monooxygenase: pobA (QO058_29060), QO058_29385.
  2,3-Dihydroxytoluene <=> 2-Hydroxy-6-keto-2,4-heptadienoate. 2,3-Dihydroxytoluene + Oxygen <=> 2-Hydroxy-6-keto-2,4-heptadienoate (R04089, EC 1.13.11.2). Catalysed by catechol 2,3-dioxygenase: QO058_18300.
  6-Hydroxynicotinate <=> 6-Oxo-1,4,5,6-tetrahydronicotinate. 6-Hydroxynicotinate + Reduced ferredoxin <=> 6-Oxo-1,4,5,6-tetrahydronicotinate + Oxidized ferredoxin (R03164, EC 1.3.7.1). Catalysed by 6-hydroxynicotinate reductase: QO058_17405.
  6-Oxo-1,4,5,6-tetrahydronicotinate <=> 2-Formylglutarate. 6-Oxo-1,4,5,6-tetrahydronicotinate + 2 H2O <=> 2-Formylglutarate + Ammonia (R07984, EC 3.5.2.18). Catalysed by enamidase: QO058_17435.
  (2R,3S)-2,3-Dimethylmalate <=> Pyruvate. (2R,3S)-2,3-Dimethylmalate <=> Propanoate + Pyruvate (R01355, EC 4.1.3.32). Catalysed by 2,3-dimethylmalate lyase: QO058_03755.
  S-(Hydroxymethyl)glutathione <=> S-Formylglutathione. S-(Hydroxymethyl)glutathione + NAD+ <=> S-Formylglutathione + NADH + H+ (R06983, EC 1.1.1.284). Catalysed by S-(hydroxymethyl)glutathione dehydrogenase / alcohol dehydrogenase: QO058_07225.
  N-Methyl-L-glutamate <=> Formaldehyde. N-Methyl-L-glutamate + Acceptor + H2O <=> L-Glutamate + Formaldehyde + Reduced acceptor (R00609, EC 1.5.99.5). Catalysed by methylglutamate dehydrogenase subunit A: QO058_28645; methylglutamate dehydrogenase subunit B: QO058_28640; methylglutamate dehydrogenase subunit D: QO058_28630.
  3-Cresol <=> 2,3-Dihydroxytoluene. 3-Cresol + Oxygen + NADPH + H+ <=> 2,3-Dihydroxytoluene + NADP+ + H2O (R03566, EC 1.14.13.7). Catalysed by phenol 2-monooxygenase (NADPH): QO058_07825.
  3-Hydroxybenzaldehyde <=> 3-Hydroxybenzoate. 3-Hydroxybenzaldehyde + NAD+ + H2O <=> 3-Hydroxybenzoate + NADH + H+ (R07667, EC 1.2.1.28). Catalysed by benzaldehyde dehydrogenase (NAD): QO058_10760.
  4-Hydroxybenzaldehyde <=> 4-Hydroxybenzoate. 4-Hydroxybenzaldehyde + NAD+ + H2O <=> 4-Hydroxybenzoate + NADH + H+ (R01293, EC 1.2.1.28). Catalysed by benzaldehyde dehydrogenase (NAD): QO058_10760.
  Coenzyme F420 <=> Reduced coenzyme F420. Coenzyme F420 + Hydrogen <=> Reduced coenzyme F420 (R03025, EC 1.12.98.1). Catalysed by coenzyme F420 hydrogenase subunit beta: QO058_11250.
  D-Gluconic acid <=> 6-Phospho-D-gluconate. ATP + D-Gluconic acid <=> ADP + 6-Phospho-D-gluconate (R01737, EC 2.7.1.12). Catalysed by gluconokinase: QO058_02945.
  2-Dehydro-3-deoxy-D-gluconate <=> (4S)-4,6-Dihydroxy-2,5-dioxohexanoate. 2-Dehydro-3-deoxy-D-gluconate + NAD+ <=> (4S)-4,6-Dihydroxy-2,5-dioxohexanoate + NADH + H+ (R01542, EC 1.1.1.127). Catalysed by 2-dehydro-3-deoxy-D-gluconate 5-dehydrogenase: kduD (QO058_08440).
  L-Aspartate 4-semialdehyde <=> (2S,4S)-4-Hydroxy-2,3,4,5-tetrahydrodipicolinate. L-Aspartate 4-semialdehyde + Pyruvate <=> (2S,4S)-4-Hydroxy-2,3,4,5-tetrahydrodipicolinate + H2O (R10147, EC 4.3.3.7). Catalysed by 4-hydroxy-tetrahydrodipicolinate synthase: QO058_11120, QO058_11800, QO058_12475, QO058_13885, QO058_18725, QO058_19625, QO058_20160, dapA (QO058_26845).
  5-Hydroxyectoine <=> (2S,3S)-2-Acetamido-3-hydroxy-4-aminobutyrate. 5-Hydroxyectoine + H2O <=> (2S,3S)-2-Acetamido-3-hydroxy-4-aminobutyrate (R13638, EC 3.5.4.44). Catalysed by ectoine hydrolase: doeA, QO058_29735.
  (2S,3S)-2-Acetamido-3-hydroxy-4-aminobutyrate <=> 4-Amino-L-allothreonine. (2S,3S)-2-Acetamido-3-hydroxy-4-aminobutyrate + H2O <=> 4-Amino-L-allothreonine + Acetate (R13639, EC 3.5.1.125). Catalysed by N2-acetyl-L-2,4-diaminobutanoate deacetylase: doeB, QO058_10195, QO058_27775.
  2-Oxohept-3-enedioate <=> 2,4-Dihydroxyhept-2-enedioate. 2-Oxohept-3-enedioate + H2O <=> 2,4-Dihydroxyhept-2-enedioate (R04132, EC 4.2.1.-). Catalysed by 2-oxo-hept-3-ene-1,7-dioate hydratase: hpaH (QO058_19320), hpaH (QO058_29345).
  3-Hydroxypimeloyl-CoA <=> 3-Oxopimeloyl-CoA. 3-Hydroxypimeloyl-CoA + NAD+ <=> 3-Oxopimeloyl-CoA + NADH + H+ (R05305, EC 1.1.1.35). Catalysed by 3-hydroxyacyl-CoA dehydrogenase / enoyl-CoA hydratase / 3-hydroxybutyryl-CoA epimerase: QO058_22610; 3-hydroxyacyl-CoA dehydrogenase: QO058_08530.
  Xanthine <=> Urate. Xanthine + NAD+ + H2O <=> Urate + NADH + H+ (R02103, EC 1.17.1.4). Catalysed by xanthine dehydrogenase small subunit: xdhA (QO058_25055); xanthine dehydrogenase large subunit: xdhB (QO058_25050).
  5-Hydroxyisourate <=> 5-Hydroxy-2-oxo-4-ureido-2,5-dihydro-1H-imidazole-5-carboxylate. 5-Hydroxyisourate + H2O <=> 5-Hydroxy-2-oxo-4-ureido-2,5-dihydro-1H-imidazole-5-carboxylate (R06601, EC 3.5.2.17). Catalysed by 5-hydroxyisourate hydrolase: uraH (QO058_05145).
  (S)-Allantoin <=> Allantoate. (S)-Allantoin + H2O <=> Allantoate (R02425, EC 3.5.2.5). Catalysed by allantoinase: QO058_20135; allantoinase: puuE (QO058_05150).
  Urea <=> HCO3- + Ammonia. Urea + 2 H2O <=> HCO3- + 2 Ammonia (R13420, EC 3.5.1.5). Catalysed by urease subunit alpha: ureC (QO058_25515); urease subunit gamma/beta: QO058_25490.
  Ammonia <=> L-Glutamine. ATP + L-Glutamate + Ammonia <=> ADP + Orthophosphate + L-Glutamine (R00253, EC 6.3.1.2). Catalysed by glutamine synthetase: QO058_00015, glnA (QO058_00870).
  Allantoate <=> (S)-Ureidoglycine. Allantoate + H2O <=> (S)-Ureidoglycine + Ammonia + CO2 (R02423, EC 3.5.3.9). Catalysed by allantoate deiminase: QO058_17500.
  (S)-Ureidoglycine <=> (S)-Ureidoglycolate. (S)-Ureidoglycine + H2O <=> (S)-Ureidoglycolate + Ammonia (R05554, EC 3.5.3.26). Catalysed by (S)-ureidoglycine aminohydrolase: allE (QO058_27105).
  (S)-Allantoin <=> (R)(-)-Allantoin (R03925, EC 5.1.99.3). Catalysed by allantoin racemase: QO058_12865.
  Acrylic acid <=> Acrylamide. Acrylic acid + Ammonia <=> Acrylamide + H2O (R05551, EC 3.5.1.4). Catalysed by amidase: QO058_13800, QO058_15255, QO058_21830.
  Acrylamide <=> Acrylonitrile. Acrylamide <=> Acrylonitrile + H2O (R05379, EC 4.2.1.84). Catalysed by nitrile hydratase subunit alpha: nthA (QO058_15260); nitrile hydratase subunit beta: nthB (QO058_15265).
  3'-Phosphoadenylyl sulfate <=> Adenylyl sulfate. 3'-Phosphoadenylyl sulfate + H2O <=> Adenylyl sulfate + Orthophosphate (R00508, EC 3.1.3.7). Catalysed by 3'(2'), 5'-bisphosphate nucleotidase: QO058_07095.
  O-Succinyl-L-homoserine + Hydrogen sulfide <=> L-Homocysteine + Succinate (R01288, EC 2.5.1.48, 2.5.1.-). Catalysed by cystathionine gamma-synthase: QO058_08685; O-succinylhomoserine sulfhydrylase: QO058_19590.
  3-Oxoadipate <=> 2-Maleylacetate. 3-Oxoadipate + NAD+ <=> 2-Maleylacetate + NADH + H+ (R02988, EC 1.3.1.32). Catalysed by maleylacetate reductase: QO058_29300, QO058_29480.
  3-Oxoadipate <=> 2-Maleylacetate. 3-Oxoadipate + NADP+ <=> 2-Maleylacetate + NADPH + H+ (R02989, EC 1.3.1.32). Catalysed by maleylacetate reductase: QO058_29300, QO058_29480.
  Anthranilate <=> Anthraniloyl-CoA. ATP + Anthranilate + CoA <=> AMP + Diphosphate + Anthraniloyl-CoA (R00982, EC 6.2.1.32). Catalysed by 2-aminobenzoate-CoA ligase: QO058_00605.
  Anthraniloyl-CoA <=> 2-Amino-5-oxocyclohex-1-enecarbonyl-CoA. Anthraniloyl-CoA + Oxygen + 2 NADH + 2 H+ <=> 2-Amino-5-oxocyclohex-1-enecarbonyl-CoA + H2O + 2 NAD+ (R03998, EC 1.14.13.40). Catalysed by anthraniloyl-CoA monooxygenase: QO058_00630.
  Anthraniloyl-CoA <=> 2-Amino-5-oxocyclohex-1-enecarbonyl-CoA. Anthraniloyl-CoA + Oxygen + 2 NADPH + 2 H+ <=> 2-Amino-5-oxocyclohex-1-enecarbonyl-CoA + H2O + 2 NADP+ (R03999, EC 1.14.13.40). Catalysed by anthraniloyl-CoA monooxygenase: QO058_00630.
  Thiosulfate <=> Sulfite. Thiosulfate + Cyanide ion <=> Sulfite + Thiocyanate (R01931, EC 2.8.1.1). Catalysed by thiosulfate/3-mercaptopyruvate sulfurtransferase: QO058_01120, QO058_03225, sseA (QO058_28310).

The pathway described above: Microbial metabolism in diverse environments - Allobosea vestrisii
KEGG pathway bves01120
